A KEGG organism pathway
Organism: Xanthomonas sp. SI (Prokaryotes > Bacteria > other Gammaproteobacteria > Xanthomonas)
Genes are placed on KEGG's reference pathway by orthology. The organism may not use every step.
Only part of this genome's gene assignments is listed here.

[Reactions]
  Nitrite => Ammonia. Ammonia + 3 NAD+ + 2 H2O <=> Nitrite + 3 NADH + 3 H+ (R00787, EC 1.7.1.4). Catalysed by nitrite reductase [NAD(P)H] small subunit: HEP75_00697; nitrite reductase [NAD(P)H] large subunit: HEP75_00696.

This pathway is Nitrogen cycle - Xanthomonas sp. SI.
KEGG pathway xai01310
Class: Pathway map

[Modules complete in this genome]
  Assimilatory nitrate reduction, nitrate => ammonia (M00531)
